One subsystem of AGORA 1.03 Tannerella forsythia ATCC 43037, a genome-scale metabolic model of Tannerella forsythia ATCC 43037: 9 reactions and 7 genes.

- D-Erythrose 4-phosphate + H2O + NAD+ <-> 4-Phospho-D-erythronate + 2 H+ + NADH in the cytosol. Erythrose 4-phosphate dehydrogenase (EC 1.2.1.72), encoded by 203275.8.peg.239.
- 4-Phospho-D-erythronate + NAD+ <-> H+ + NADH + 2-Oxo-3-hydroxy-4-phosphobutanoate in the cytosol. Erythronate 4-phosphate (4per) dehydrogenase (EC 1.1.1.290), encoded by 203275.8.peg.176 or 203275.8.peg.396.
- L-glutamate(1-) + 2-Oxo-3-hydroxy-4-phosphobutanoate <-> 2-Oxoglutarate + O-Phospho-4-hydroxy-L-threonine in the cytosol. O-Phospho-4-hydroxy-L-threonine:2-oxoglutarate aminotransferase (EC 2.6.1.52), encoded by 203275.8.peg.2610.
- 1-deoxy-D-xylulose 5-phosphate + NAD+ + O-Phospho-4-hydroxy-L-threonine -> CO2 + 2 H2O + H+ + NADH + Pyridoxine 5-phosphate + phosphate in the cytosol. Pyridoxine 5-phosphate synthase, encoded by 203275.8.peg.2692.
- NAD+ + Pyridoxine 5-phosphate -> H+ + NADH + Pyridoxal 5-phosphate in the cytosol. pyridoxine 5-phosphate oxidase (anaerboic, no gene assigned.
- NAD+ + O-Phospho-4-hydroxy-L-threonine <-> 2-Amino-3-oxo-4-phosphonooxybutyrate + H+ + NADH in the cytosol. NAD-dependent threonine 4-phosphate dehydrogenase, encoded by g.26084.CDS.2698 or g.26084.CDS.2698.
- 2-Amino-3-oxo-4-phosphonooxybutyrate + H+ -> 3-Amino-2-oxopropyl phosphate + CO2 in the cytosol. 4-hydroxythreonine-4-phosphate dehydrogenase, encoded by g.26084.CDS.2698.
- 3-Amino-2-oxopropyl phosphate + 1-deoxy-D-xylulose 5-phosphate -> 2 H2O + H+ + Pyridoxine 5-phosphate + phosphate in the cytosol. pyridoxine 5-phosphate synthase, encoded by g.26084.CDS.2686.
- H2O + O2 + Pyridoxamine 5-phosphate -> Hydrogen peroxide + Ammonium + Pyridoxal 5-phosphate in the cytosol. Pyridoxamine 5-Phosphate Oxidase, no gene assigned.

Genes: g.26084.CDS.2698, 203275.8.peg.239, 203275.8.peg.2610, 203275.8.peg.2692, g.26084.CDS.2686, 203275.8.peg.176, 203275.8.peg.396

Subsystem: Vitamin B6 metabolism